A KEGG organism pathway
Organism: Rhopalosiphum maidis (corn leaf aphid) (Eukaryotes > Animals > Insects > other Insecta)
Projected from a reference pathway through KEGG orthologs, so not all of it need apply to this organism.

## Reaction sequence 1
(1) Acetyl-[acyl-carrier protein] + Malonyl-[acyl-carrier protein] => Acetoacetyl-[acp]. Acetyl-[acyl-carrier protein] + Malonyl-[acyl-carrier protein] <=> Acetoacetyl-[acp] + CO2 + Acyl-carrier protein (R04355, EC 2.3.1.179, 2.3.1.85). Catalysed by fatty acid synthase, animal type: 113550201, 113550202, 113551735, 113551933, 113551934, 113552284, 113552745, 113554502, 113554570, FASN3 (113554723), 113555001, 113560874, 113561322; 3-oxoacyl-[acyl-carrier-protein] synthase II: 113551237.
(2) Acetoacetyl-[acp] => (3R)-3-Hydroxybutanoyl-[acyl-carrier protein]. (3R)-3-Hydroxybutanoyl-[acyl-carrier protein] + NADP+ <=> Acetoacetyl-[acp] + NADPH + H+ (R04533, EC 2.3.1.85). Catalysed by fatty acid synthase, animal type: 113550201, 113550202, 113551735, 113551933, 113551934, 113552284, 113552745, 113554502, 113554570, FASN3, 113555001, 113560874, 113561322.
(3) (3R)-3-Hydroxybutanoyl-[acyl-carrier protein] => But-2-enoyl-[acyl-carrier protein]. (3R)-3-Hydroxybutanoyl-[acyl-carrier protein] <=> But-2-enoyl-[acyl-carrier protein] + H2O (R04428, EC 2.3.1.85, 4.2.1.-). Catalysed by fatty acid synthase, animal type: 113550201, 113550202, 113551735, 113551933, 113551934, 113552284, 113552745, 113554502, 113554570, FASN3, 113555001, 113560874, 113561322; 3-hydroxyacyl-thioester dehydratase, animal type: 113550376.
(4) But-2-enoyl-[acyl-carrier protein] => Butyryl-[acp]. Butyryl-[acp] + NADP+ <=> But-2-enoyl-[acyl-carrier protein] + NADPH + H+ (R04430, EC 2.3.1.85, 1.3.1.-). Catalysed by fatty acid synthase, animal type: 113550201, 113550202, 113551735, 113551933, 113551934, 113552284, 113552745, 113554502, 113554570, FASN3, 113555001, 113560874, 113561322; mitochondrial enoyl-[acyl-carrier protein] reductase / trans-2-enoyl-CoA reductase: 113548318.
(5) Butyryl-[acp] + Malonyl-[acyl-carrier protein] => 3-Oxohexanoyl-[acp]. Butyryl-[acp] + Malonyl-[acyl-carrier protein] <=> 3-Oxohexanoyl-[acp] + CO2 + Acyl-carrier protein (R04952, EC 2.3.1.179, 2.3.1.85). Catalysed by fatty acid synthase, animal type: 113550201, 113550202, 113551735, 113551933, 113551934, 113552284, 113552745, 113554502, 113554570, FASN3, 113555001, 113560874, 113561322; 3-oxoacyl-[acyl-carrier-protein] synthase II: 113551237.
(6) 3-Oxohexanoyl-[acp] => (3R)-3-Hydroxyhexanoyl-[acyl-carrier protein]. (3R)-3-Hydroxyhexanoyl-[acyl-carrier protein] + NADP+ <=> 3-Oxohexanoyl-[acp] + NADPH + H+ (R04953, EC 2.3.1.85). Catalysed by fatty acid synthase, animal type: 113550201, 113550202, 113551735, 113551933, 113551934, 113552284, 113552745, 113554502, 113554570, FASN3, 113555001, 113560874, 113561322.
(7) (3R)-3-Hydroxyhexanoyl-[acyl-carrier protein] => trans-Hex-2-enoyl-[acp]. (3R)-3-Hydroxyhexanoyl-[acyl-carrier protein] <=> trans-Hex-2-enoyl-[acp] + H2O (R04954, EC 2.3.1.85, 4.2.1.-). Catalysed by fatty acid synthase, animal type: 113550201, 113550202, 113551735, 113551933, 113551934, 113552284, 113552745, 113554502, 113554570, FASN3, 113555001, 113560874, 113561322; 3-hydroxyacyl-thioester dehydratase, animal type: 113550376.
(8) trans-Hex-2-enoyl-[acp] => Hexanoyl-[acp]. Hexanoyl-[acp] + NADP+ <=> trans-Hex-2-enoyl-[acp] + NADPH + H+ (R04956, EC 2.3.1.85, 1.3.1.-). Catalysed by fatty acid synthase, animal type: 113550201, 113550202, 113551735, 113551933, 113551934, 113552284, 113552745, 113554502, 113554570, FASN3, 113555001, 113560874, 113561322; mitochondrial enoyl-[acyl-carrier protein] reductase / trans-2-enoyl-CoA reductase: 113548318.
(9) Hexanoyl-[acp] + Malonyl-[acyl-carrier protein] => 3-Oxooctanoyl-[acp]. Hexanoyl-[acp] + Malonyl-[acyl-carrier protein] <=> 3-Oxooctanoyl-[acp] + CO2 + Acyl-carrier protein (R04957, EC 2.3.1.179, 2.3.1.85). Catalysed by fatty acid synthase, animal type: 113550201, 113550202, 113551735, 113551933, 113551934, 113552284, 113552745, 113554502, 113554570, FASN3, 113555001, 113560874, 113561322; 3-oxoacyl-[acyl-carrier-protein] synthase II: 113551237.
(10) 3-Oxooctanoyl-[acp] => (3R)-3-Hydroxyoctanoyl-[acyl-carrier protein]. (3R)-3-Hydroxyoctanoyl-[acyl-carrier protein] + NADP+ <=> 3-Oxooctanoyl-[acp] + NADPH + H+ (R04536, EC 2.3.1.85). Catalysed by fatty acid synthase, animal type: 113550201, 113550202, 113551735, 113551933, 113551934, 113552284, 113552745, 113554502, 113554570, FASN3, 113555001, 113560874, 113561322.
(11) (3R)-3-Hydroxyoctanoyl-[acyl-carrier protein] => trans-Oct-2-enoyl-[acp]. (3R)-3-Hydroxyoctanoyl-[acyl-carrier protein] <=> trans-Oct-2-enoyl-[acp] + H2O (R04537, EC 2.3.1.85, 4.2.1.-). Catalysed by fatty acid synthase, animal type: 113550201, 113550202, 113551735, 113551933, 113551934, 113552284, 113552745, 113554502, 113554570, FASN3, 113555001, 113560874, 113561322; 3-hydroxyacyl-thioester dehydratase, animal type: 113550376.
(12) trans-Oct-2-enoyl-[acp] => Octanoyl-[acp]. Octanoyl-[acp] + NADP+ <=> trans-Oct-2-enoyl-[acp] + NADPH + H+ (R04959, EC 2.3.1.85, 1.3.1.-). Catalysed by fatty acid synthase, animal type: 113550201, 113550202, 113551735, 113551933, 113551934, 113552284, 113552745, 113554502, 113554570, FASN3, 113555001, 113560874, 113561322; mitochondrial enoyl-[acyl-carrier protein] reductase / trans-2-enoyl-CoA reductase: 113548318.
(13) Octanoyl-[acp] + Malonyl-[acyl-carrier protein] => 3-Oxodecanoyl-[acp]. Octanoyl-[acp] + Malonyl-[acyl-carrier protein] <=> 3-Oxodecanoyl-[acp] + CO2 + Acyl-carrier protein (R04960, EC 2.3.1.179, 2.3.1.85). Catalysed by fatty acid synthase, animal type: 113550201, 113550202, 113551735, 113551933, 113551934, 113552284, 113552745, 113554502, 113554570, FASN3, 113555001, 113560874, 113561322; 3-oxoacyl-[acyl-carrier-protein] synthase II: 113551237.
(14) 3-Oxodecanoyl-[acp] => (3R)-3-Hydroxydecanoyl-[acyl-carrier protein]. (3R)-3-Hydroxydecanoyl-[acyl-carrier protein] + NADP+ <=> 3-Oxodecanoyl-[acp] + NADPH (R04534, EC 2.3.1.85). Catalysed by fatty acid synthase, animal type: 113550201, 113550202, 113551735, 113551933, 113551934, 113552284, 113552745, 113554502, 113554570, FASN3, 113555001, 113560874, 113561322.
(15) (3R)-3-Hydroxydecanoyl-[acyl-carrier protein] => trans-Dec-2-enoyl-[acp]. (3R)-3-Hydroxydecanoyl-[acyl-carrier protein] <=> trans-Dec-2-enoyl-[acp] + H2O (R04535, EC 2.3.1.85, 4.2.1.-). Catalysed by fatty acid synthase, animal type: 113550201, 113550202, 113551735, 113551933, 113551934, 113552284, 113552745, 113554502, 113554570, FASN3, 113555001, 113560874, 113561322; 3-hydroxyacyl-thioester dehydratase, animal type: 113550376.
(16) trans-Dec-2-enoyl-[acp] => Decanoyl-[acp]. Decanoyl-[acp] + NADP+ <=> trans-Dec-2-enoyl-[acp] + NADPH + H+ (R04962, EC 2.3.1.85, 1.3.1.-). Catalysed by fatty acid synthase, animal type: 113550201, 113550202, 113551735, 113551933, 113551934, 113552284, 113552745, 113554502, 113554570, FASN3, 113555001, 113560874, 113561322; mitochondrial enoyl-[acyl-carrier protein] reductase / trans-2-enoyl-CoA reductase: 113548318.
(17) Decanoyl-[acp] + Malonyl-[acyl-carrier protein] => 3-Oxododecanoyl-[acp]. Decanoyl-[acp] + Malonyl-[acyl-carrier protein] <=> 3-Oxododecanoyl-[acp] + CO2 + Acyl-carrier protein (R04963, EC 2.3.1.179, 2.3.1.85). Catalysed by fatty acid synthase, animal type: 113550201, 113550202, 113551735, 113551933, 113551934, 113552284, 113552745, 113554502, 113554570, FASN3, 113555001, 113560874, 113561322; 3-oxoacyl-[acyl-carrier-protein] synthase II: 113551237.
(18) 3-Oxododecanoyl-[acp] => (3R)-3-Hydroxydodecanoyl-[acyl-carrier protein]. (3R)-3-Hydroxydodecanoyl-[acyl-carrier protein] + NADP+ <=> 3-Oxododecanoyl-[acp] + NADPH + H+ (R04964, EC 2.3.1.85). Catalysed by fatty acid synthase, animal type: 113550201, 113550202, 113551735, 113551933, 113551934, 113552284, 113552745, 113554502, 113554570, FASN3, 113555001, 113560874, 113561322.
(19) (3R)-3-Hydroxydodecanoyl-[acyl-carrier protein] => trans-Dodec-2-enoyl-[acp]. (3R)-3-Hydroxydodecanoyl-[acyl-carrier protein] <=> trans-Dodec-2-enoyl-[acp] + H2O (R04965, EC 2.3.1.85, 4.2.1.-). Catalysed by fatty acid synthase, animal type: 113550201, 113550202, 113551735, 113551933, 113551934, 113552284, 113552745, 113554502, 113554570, FASN3, 113555001, 113560874, 113561322; 3-hydroxyacyl-thioester dehydratase, animal type: 113550376.
(20) trans-Dodec-2-enoyl-[acp] => Dodecanoyl-[acyl-carrier protein]. Dodecanoyl-[acyl-carrier protein] + NADP+ <=> trans-Dodec-2-enoyl-[acp] + NADPH + H+ (R04725, EC 2.3.1.85, 1.3.1.-). Catalysed by fatty acid synthase, animal type: 113550201, 113550202, 113551735, 113551933, 113551934, 113552284, 113552745, 113554502, 113554570, FASN3, 113555001, 113560874, 113561322; mitochondrial enoyl-[acyl-carrier protein] reductase / trans-2-enoyl-CoA reductase: 113548318.
(21) Dodecanoyl-[acyl-carrier protein] + Malonyl-[acyl-carrier protein] => 3-Oxotetradecanoyl-[acp]. Dodecanoyl-[acyl-carrier protein] + Malonyl-[acyl-carrier protein] <=> 3-Oxotetradecanoyl-[acp] + CO2 + Acyl-carrier protein (R04726, EC 2.3.1.179, 2.3.1.85). Catalysed by fatty acid synthase, animal type: 113550201, 113550202, 113551735, 113551933, 113551934, 113552284, 113552745, 113554502, 113554570, FASN3, 113555001, 113560874, 113561322; 3-oxoacyl-[acyl-carrier-protein] synthase II: 113551237.
(22) 3-Oxotetradecanoyl-[acp] => (3R)-3-Hydroxytetradecanoyl-[acyl-carrier protein]. (3R)-3-Hydroxytetradecanoyl-[acyl-carrier protein] + NADP+ <=> 3-Oxotetradecanoyl-[acp] + NADPH + H+ (R04566, EC 2.3.1.85). Catalysed by fatty acid synthase, animal type: 113550201, 113550202, 113551735, 113551933, 113551934, 113552284, 113552745, 113554502, 113554570, FASN3, 113555001, 113560874, 113561322.
(23) (3R)-3-Hydroxytetradecanoyl-[acyl-carrier protein] => trans-Tetradec-2-enoyl-[acp]. (3R)-3-Hydroxytetradecanoyl-[acyl-carrier protein] <=> trans-Tetradec-2-enoyl-[acp] + H2O (R04568, EC 2.3.1.85, 4.2.1.-). Catalysed by fatty acid synthase, animal type: 113550201, 113550202, 113551735, 113551933, 113551934, 113552284, 113552745, 113554502, 113554570, FASN3, 113555001, 113560874, 113561322; 3-hydroxyacyl-thioester dehydratase, animal type: 113550376.
(24) trans-Tetradec-2-enoyl-[acp] => Tetradecanoyl-[acp]. Tetradecanoyl-[acp] + NADP+ <=> trans-Tetradec-2-enoyl-[acp] + NADPH + H+ (R04967, EC 2.3.1.85, 1.3.1.-). Catalysed by fatty acid synthase, animal type: 113550201, 113550202, 113551735, 113551933, 113551934, 113552284, 113552745, 113554502, 113554570, FASN3, 113555001, 113560874, 113561322; mitochondrial enoyl-[acyl-carrier protein] reductase / trans-2-enoyl-CoA reductase: 113548318.
(25) Tetradecanoyl-[acp] + Malonyl-[acyl-carrier protein] => 3-Oxohexadecanoyl-[acp]. Tetradecanoyl-[acp] + Malonyl-[acyl-carrier protein] <=> 3-Oxohexadecanoyl-[acp] + CO2 + Acyl-carrier protein (R04968, EC 2.3.1.179, 2.3.1.85). Catalysed by fatty acid synthase, animal type: 113550201, 113550202, 113551735, 113551933, 113551934, 113552284, 113552745, 113554502, 113554570, FASN3, 113555001, 113560874, 113561322; 3-oxoacyl-[acyl-carrier-protein] synthase II: 113551237.
(26) 3-Oxohexadecanoyl-[acp] => (3R)-3-Hydroxypalmitoyl-[acyl-carrier protein]. (3R)-3-Hydroxypalmitoyl-[acyl-carrier protein] + NADP+ <=> 3-Oxohexadecanoyl-[acp] + NADPH + H+ (R04543, EC 2.3.1.85). Catalysed by fatty acid synthase, animal type: 113550201, 113550202, 113551735, 113551933, 113551934, 113552284, 113552745, 113554502, 113554570, FASN3, 113555001, 113560874, 113561322.
(27) (3R)-3-Hydroxypalmitoyl-[acyl-carrier protein] => trans-Hexadec-2-enoyl-[acp]. (3R)-3-Hydroxypalmitoyl-[acyl-carrier protein] <=> trans-Hexadec-2-enoyl-[acp] + H2O (R04544, EC 2.3.1.85, 4.2.1.-). Catalysed by fatty acid synthase, animal type: 113550201, 113550202, 113551735, 113551933, 113551934, 113552284, 113552745, 113554502, 113554570, FASN3, 113555001, 113560874, 113561322; 3-hydroxyacyl-thioester dehydratase, animal type: 113550376.
(28) trans-Hexadec-2-enoyl-[acp] => Hexadecanoyl-[acp]. Hexadecanoyl-[acp] + NADP+ <=> trans-Hexadec-2-enoyl-[acp] + NADPH + H+ (R04970, EC 2.3.1.85, 1.3.1.-). Catalysed by fatty acid synthase, animal type: 113550201, 113550202, 113551735, 113551933, 113551934, 113552284, 113552745, 113554502, 113554570, FASN3, 113555001, 113560874, 113561322; mitochondrial enoyl-[acyl-carrier protein] reductase / trans-2-enoyl-CoA reductase: 113548318.

## Reaction sequence 2
(1) Palmitoyl-CoA => trans-Hexadec-2-enoyl-CoA. Palmitoyl-CoA + FAD <=> trans-Hexadec-2-enoyl-CoA + FADH2 (R01279, EC 1.3.3.6, 1.3.8.7, 1.3.8.9). Catalysed by acyl-CoA oxidase: 113548358, 113550195, ACOX1 (113550510); acyl-CoA dehydrogenase: Mcad (113548656); very long chain acyl-CoA dehydrogenase: Acadvl (113560282).
(2) trans-Hexadec-2-enoyl-CoA <=> (S)-3-Hydroxyhexadecanoyl-CoA. (S)-3-Hydroxyhexadecanoyl-CoA <=> trans-Hexadec-2-enoyl-CoA + H2O (R04738, EC 4.2.1.17). Catalysed by enoyl-CoA hydratase: Echs1 (113553127); enoyl-CoA hydratase / long-chain 3-hydroxyacyl-CoA dehydrogenase: Mtpalpha (113555782).
(3) (S)-3-Hydroxyhexadecanoyl-CoA <=> 3-Oxopalmitoyl-CoA. (S)-3-Hydroxyhexadecanoyl-CoA + NAD+ <=> 3-Oxopalmitoyl-CoA + NADH + H+ (R04737, EC 1.1.1.211, 1.1.1.35). Catalysed by 3-hydroxyacyl-CoA dehydrogenase: 113553196; enoyl-CoA hydratase / long-chain 3-hydroxyacyl-CoA dehydrogenase: Mtpalpha.
(4) 3-Oxopalmitoyl-CoA <=> Tetradecanoyl-CoA + Acetyl-CoA. Tetradecanoyl-CoA + Acetyl-CoA <=> CoA + 3-Oxopalmitoyl-CoA (R03991, EC 2.3.1.16). Catalysed by acetyl-CoA acyltransferase 2: yip2 (113555844); acetyl-CoA acyltransferase: Mtpbeta (113559383).
(5) Tetradecanoyl-CoA => trans-Tetradec-2-enoyl-CoA. Tetradecanoyl-CoA + FAD <=> trans-Tetradec-2-enoyl-CoA + FADH2 (R03990, EC 1.3.3.6, 1.3.8.7, 1.3.8.9). Catalysed by acyl-CoA oxidase: 113548358, 113550195, ACOX1; acyl-CoA dehydrogenase: Mcad; very long chain acyl-CoA dehydrogenase: Acadvl.
(6) trans-Tetradec-2-enoyl-CoA <=> (S)-3-Hydroxytetradecanoyl-CoA. (S)-3-Hydroxytetradecanoyl-CoA <=> trans-Tetradec-2-enoyl-CoA + H2O (R04740, EC 4.2.1.17). Catalysed by enoyl-CoA hydratase: Echs1; enoyl-CoA hydratase / long-chain 3-hydroxyacyl-CoA dehydrogenase: Mtpalpha.
(7) (S)-3-Hydroxytetradecanoyl-CoA <=> 3-Oxotetradecanoyl-CoA. (S)-3-Hydroxytetradecanoyl-CoA + NAD+ <=> 3-Oxotetradecanoyl-CoA + NADH (R04739, EC 1.1.1.211, 1.1.1.35). Catalysed by 3-hydroxyacyl-CoA dehydrogenase: 113553196; enoyl-CoA hydratase / long-chain 3-hydroxyacyl-CoA dehydrogenase: Mtpalpha.
(8) 3-Oxotetradecanoyl-CoA <=> Lauroyl-CoA + Acetyl-CoA. Lauroyl-CoA + Acetyl-CoA <=> CoA + 3-Oxotetradecanoyl-CoA (R03858, EC 2.3.1.16). Catalysed by acetyl-CoA acyltransferase 2: yip2; acetyl-CoA acyltransferase: Mtpbeta.
(9) Lauroyl-CoA => 2-trans-Dodecenoyl-CoA. Lauroyl-CoA + FAD <=> 2-trans-Dodecenoyl-CoA + FADH2 (R03857, EC 1.3.3.6, 1.3.8.7). Catalysed by acyl-CoA oxidase: 113548358, 113550195, ACOX1; acyl-CoA dehydrogenase: Mcad.
(10) 2-trans-Dodecenoyl-CoA <=> (S)-3-Hydroxydodecanoyl-CoA. (S)-3-Hydroxydodecanoyl-CoA <=> 2-trans-Dodecenoyl-CoA + H2O (R04170, EC 4.2.1.17). Catalysed by enoyl-CoA hydratase: Echs1; enoyl-CoA hydratase / long-chain 3-hydroxyacyl-CoA dehydrogenase: Mtpalpha.
(11) (S)-3-Hydroxydodecanoyl-CoA <=> 3-Oxododecanoyl-CoA. (S)-3-Hydroxydodecanoyl-CoA + NAD+ <=> 3-Oxododecanoyl-CoA + NADH + H+ (R04741, EC 1.1.1.211, 1.1.1.35). Catalysed by 3-hydroxyacyl-CoA dehydrogenase: 113553196; enoyl-CoA hydratase / long-chain 3-hydroxyacyl-CoA dehydrogenase: Mtpalpha.
(12) 3-Oxododecanoyl-CoA <=> Decanoyl-CoA + Acetyl-CoA. Decanoyl-CoA + Acetyl-CoA <=> CoA + 3-Oxododecanoyl-CoA (R04742, EC 2.3.1.16). Catalysed by acetyl-CoA acyltransferase 2: yip2; acetyl-CoA acyltransferase: Mtpbeta.
(13) Decanoyl-CoA => trans-Dec-2-enoyl-CoA. Decanoyl-CoA + FAD <=> trans-Dec-2-enoyl-CoA + FADH2 (R04754, EC 1.3.3.6, 1.3.8.7). Catalysed by acyl-CoA oxidase: 113548358, 113550195, ACOX1; acyl-CoA dehydrogenase: Mcad.
(14) trans-Dec-2-enoyl-CoA <=> (S)-Hydroxydecanoyl-CoA. (S)-Hydroxydecanoyl-CoA <=> trans-Dec-2-enoyl-CoA + H2O (R04744, EC 4.2.1.17). Catalysed by enoyl-CoA hydratase: Echs1; enoyl-CoA hydratase / long-chain 3-hydroxyacyl-CoA dehydrogenase: Mtpalpha.
(15) (S)-Hydroxydecanoyl-CoA <=> 3-Oxodecanoyl-CoA. (S)-Hydroxydecanoyl-CoA + NAD+ <=> 3-Oxodecanoyl-CoA + NADH + H+ (R04743, EC 1.1.1.211, 1.1.1.35). Catalysed by 3-hydroxyacyl-CoA dehydrogenase: 113553196; enoyl-CoA hydratase / long-chain 3-hydroxyacyl-CoA dehydrogenase: Mtpalpha.
(16) 3-Oxodecanoyl-CoA <=> Octanoyl-CoA + Acetyl-CoA. Octanoyl-CoA + Acetyl-CoA <=> CoA + 3-Oxodecanoyl-CoA (R03778, EC 2.3.1.16). Catalysed by acetyl-CoA acyltransferase 2: yip2; acetyl-CoA acyltransferase: Mtpbeta.
(17) Octanoyl-CoA => trans-Oct-2-enoyl-CoA. Octanoyl-CoA + FAD <=> trans-Oct-2-enoyl-CoA + FADH2 (R03777, EC 1.3.3.6, 1.3.8.7). Catalysed by acyl-CoA oxidase: 113548358, 113550195, ACOX1; acyl-CoA dehydrogenase: Mcad.
(18) trans-Oct-2-enoyl-CoA <=> (S)-3-Hydroxyoctanoyl-CoA. (S)-3-Hydroxyoctanoyl-CoA <=> trans-Oct-2-enoyl-CoA + H2O (R04746, EC 4.2.1.17). Catalysed by enoyl-CoA hydratase: Echs1; enoyl-CoA hydratase / long-chain 3-hydroxyacyl-CoA dehydrogenase: Mtpalpha.
(19) (S)-3-Hydroxyoctanoyl-CoA <=> 3-Oxooctanoyl-CoA. (S)-3-Hydroxyoctanoyl-CoA + NAD+ <=> 3-Oxooctanoyl-CoA + NADH + H+ (R04745, EC 1.1.1.211, 1.1.1.35). Catalysed by 3-hydroxyacyl-CoA dehydrogenase: 113553196; enoyl-CoA hydratase / long-chain 3-hydroxyacyl-CoA dehydrogenase: Mtpalpha.
(20) 3-Oxooctanoyl-CoA <=> Hexanoyl-CoA + Acetyl-CoA. Hexanoyl-CoA + Acetyl-CoA <=> CoA + 3-Oxooctanoyl-CoA (R04747, EC 2.3.1.16). Catalysed by acetyl-CoA acyltransferase 2: yip2; acetyl-CoA acyltransferase: Mtpbeta.
(21) Hexanoyl-CoA => trans-Hex-2-enoyl-CoA. Hexanoyl-CoA + FAD <=> trans-Hex-2-enoyl-CoA + FADH2 (R04751, EC 1.3.3.6, 1.3.8.1, 1.3.8.5, 1.3.8.7). Catalysed by acyl-CoA oxidase: 113548358, 113550195, ACOX1; butyryl-CoA dehydrogenase: 113548102, Arc42 (113551422); acyl-CoA dehydrogenase: Mcad; short-chain 2-methylacyl-CoA dehydrogenase: 113551881.
(22) trans-Hex-2-enoyl-CoA <=> (S)-Hydroxyhexanoyl-CoA. (S)-Hydroxyhexanoyl-CoA <=> trans-Hex-2-enoyl-CoA + H2O (R04749, EC 4.2.1.17). Catalysed by enoyl-CoA hydratase: Echs1; enoyl-CoA hydratase / long-chain 3-hydroxyacyl-CoA dehydrogenase: Mtpalpha.
(23) (S)-Hydroxyhexanoyl-CoA <=> 3-Oxohexanoyl-CoA. (S)-Hydroxyhexanoyl-CoA + NAD+ <=> 3-Oxohexanoyl-CoA + NADH + H+ (R04748, EC 1.1.1.211, 1.1.1.35). Catalysed by 3-hydroxyacyl-CoA dehydrogenase: 113553196; enoyl-CoA hydratase / long-chain 3-hydroxyacyl-CoA dehydrogenase: Mtpalpha.
(24) 3-Oxohexanoyl-CoA <=> Butanoyl-CoA + Acetyl-CoA. Acetyl-CoA + Butanoyl-CoA <=> CoA + 3-Oxohexanoyl-CoA (R01177, EC 2.3.1.16, 2.3.1.9). Catalysed by acetyl-CoA C-acetyltransferase: Acat2 (113556236), Acat1 (113560541); acetyl-CoA acyltransferase 2: yip2; acetyl-CoA acyltransferase: Mtpbeta.
(25) Butanoyl-CoA <=> Crotonoyl-CoA. Butanoyl-CoA + FAD <=> FADH2 + Crotonoyl-CoA (R01175, EC 1.3.3.6, 1.3.8.1, 1.3.8.7). Catalysed by acyl-CoA oxidase: 113548358, 113550195, ACOX1; butyryl-CoA dehydrogenase: 113548102, Arc42; acyl-CoA dehydrogenase: Mcad; short-chain 2-methylacyl-CoA dehydrogenase: 113551881.
(26) Crotonoyl-CoA <=> (S)-3-Hydroxybutanoyl-CoA. (S)-3-Hydroxybutanoyl-CoA <=> Crotonoyl-CoA + H2O (R03026, EC 4.2.1.17). Catalysed by enoyl-CoA hydratase: Echs1; enoyl-CoA hydratase / long-chain 3-hydroxyacyl-CoA dehydrogenase: Mtpalpha.
(27) (S)-3-Hydroxybutanoyl-CoA <=> Acetoacetyl-CoA. (S)-3-Hydroxybutanoyl-CoA + NAD+ <=> Acetoacetyl-CoA + NADH + H+ (R01975, EC 1.1.1.35). Catalysed by 3-hydroxyacyl-CoA dehydrogenase: 113553196.
(28) Acetoacetyl-CoA <=> Acetyl-CoA. 2 Acetyl-CoA <=> CoA + Acetoacetyl-CoA (R00238, EC 2.3.1.16, 2.3.1.9). Catalysed by acetyl-CoA C-acetyltransferase: Acat2, Acat1; acetyl-CoA acyltransferase 2: yip2; acetyl-CoA acyltransferase: Mtpbeta.

## Reaction sequence 3
(1) Acyl-CoA + Acetyl-CoA => 3-Oxoacyl-CoA. Acyl-CoA + Acetyl-CoA <=> CoA + 3-Oxoacyl-CoA (R00391, EC 2.3.1.16). Catalysed by acetyl-CoA acyltransferase 2: yip2; acetyl-CoA acyltransferase: Mtpbeta.
(2) 3-Oxoacyl-CoA => (3S)-3-Hydroxyacyl-CoA. (3S)-3-Hydroxyacyl-CoA + NAD+ <=> 3-Oxoacyl-CoA + NADH + H+ (R01778, EC 1.1.1.211, 1.1.1.35). Catalysed by 3-hydroxyacyl-CoA dehydrogenase: 113553196; enoyl-CoA hydratase / long-chain 3-hydroxyacyl-CoA dehydrogenase: Mtpalpha.
(3) (3S)-3-Hydroxyacyl-CoA => trans-2,3-Dehydroacyl-CoA. (3S)-3-Hydroxyacyl-CoA <=> trans-2,3-Dehydroacyl-CoA + H2O (R02685, EC 4.2.1.17). Catalysed by enoyl-CoA hydratase: Echs1; enoyl-CoA hydratase / long-chain 3-hydroxyacyl-CoA dehydrogenase: Mtpalpha.
(4) trans-2,3-Dehydroacyl-CoA => Acyl-CoA. Acyl-CoA + NADP+ <=> trans-2,3-Dehydroacyl-CoA + NADPH + H+ (R07162, EC 1.3.1.38). Catalysed by mitochondrial enoyl-[acyl-carrier protein] reductase / trans-2-enoyl-CoA reductase: 113548318.
(5) From the substrate of step 1: Butanoyl-CoA + Acetyl-CoA <=> 3-Oxohexanoyl-CoA. Reaction R01177 (Acat2, Acat1, yip2, Mtpbeta), as in step 24 of reaction sequence 2.
(6) 3-Oxohexanoyl-CoA <=> (S)-Hydroxyhexanoyl-CoA. Reaction R04748 (113553196, Mtpalpha), as in step 23 of reaction sequence 2.
(7) (S)-Hydroxyhexanoyl-CoA <=> trans-Hex-2-enoyl-CoA. Reaction R04749 (Echs1, Mtpalpha), as in step 22 of reaction sequence 2.
(8) trans-Hex-2-enoyl-CoA => Hexanoyl-CoA. trans-Hex-2-enoyl-CoA + NADPH + H+ <=> Hexanoyl-CoA + NADP+ (R06985, EC 1.3.1.38). Catalysed by mitochondrial enoyl-[acyl-carrier protein] reductase / trans-2-enoyl-CoA reductase: 113548318.
(9) Hexanoyl-CoA + Acetyl-CoA <=> 3-Oxooctanoyl-CoA. Reaction R04747 (yip2, Mtpbeta), as in step 20 of reaction sequence 2.
(10) 3-Oxooctanoyl-CoA <=> (S)-3-Hydroxyoctanoyl-CoA. Reaction R04745 (113553196, Mtpalpha), as in step 19 of reaction sequence 2.
(11) (S)-3-Hydroxyoctanoyl-CoA <=> trans-Oct-2-enoyl-CoA. Reaction R04746 (Echs1, Mtpalpha), as in step 18 of reaction sequence 2.
(12) trans-Oct-2-enoyl-CoA => Octanoyl-CoA. Octanoyl-CoA + NADP+ <=> trans-Oct-2-enoyl-CoA + NADPH + H+ (R03776, EC 1.3.1.38). Catalysed by mitochondrial enoyl-[acyl-carrier protein] reductase / trans-2-enoyl-CoA reductase: 113548318.
(13) Octanoyl-CoA + Acetyl-CoA <=> 3-Oxodecanoyl-CoA. Reaction R03778 (yip2, Mtpbeta), as in step 16 of reaction sequence 2.
(14) 3-Oxodecanoyl-CoA <=> (S)-Hydroxydecanoyl-CoA. Reaction R04743 (113553196, Mtpalpha), as in step 15 of reaction sequence 2.
(15) (S)-Hydroxydecanoyl-CoA <=> trans-Dec-2-enoyl-CoA. Reaction R04744 (Echs1, Mtpalpha), as in step 14 of reaction sequence 2.
(16) trans-Dec-2-enoyl-CoA => Decanoyl-CoA. Decanoyl-CoA + NADP+ <=> trans-Dec-2-enoyl-CoA + NADPH + H+ (R04753, EC 1.3.1.38). Catalysed by mitochondrial enoyl-[acyl-carrier protein] reductase / trans-2-enoyl-CoA reductase: 113548318.
(17) Decanoyl-CoA + Acetyl-CoA <=> 3-Oxododecanoyl-CoA. Reaction R04742 (yip2, Mtpbeta), as in step 12 of reaction sequence 2.
(18) 3-Oxododecanoyl-CoA <=> (S)-3-Hydroxydodecanoyl-CoA. Reaction R04741 (113553196, Mtpalpha), as in step 11 of reaction sequence 2.
(19) (S)-3-Hydroxydodecanoyl-CoA <=> 2-trans-Dodecenoyl-CoA. Reaction R04170 (Echs1, Mtpalpha), as in step 10 of reaction sequence 2.
(20) 2-trans-Dodecenoyl-CoA => Lauroyl-CoA. Lauroyl-CoA + NADP+ <=> 2-trans-Dodecenoyl-CoA + NADPH + H+ (R03856, EC 1.3.1.38). Catalysed by mitochondrial enoyl-[acyl-carrier protein] reductase / trans-2-enoyl-CoA reductase: 113548318.
(21) Lauroyl-CoA + Acetyl-CoA <=> 3-Oxotetradecanoyl-CoA. Reaction R03858 (yip2, Mtpbeta), as in step 8 of reaction sequence 2.
(22) 3-Oxotetradecanoyl-CoA <=> (S)-3-Hydroxytetradecanoyl-CoA. Reaction R04739 (113553196, Mtpalpha), as in step 7 of reaction sequence 2.
(23) (S)-3-Hydroxytetradecanoyl-CoA <=> trans-Tetradec-2-enoyl-CoA. Reaction R04740 (Echs1, Mtpalpha), as in step 6 of reaction sequence 2.
(24) trans-Tetradec-2-enoyl-CoA => Tetradecanoyl-CoA. Tetradecanoyl-CoA + NADP+ <=> trans-Tetradec-2-enoyl-CoA + NADPH + H+ (R03989, EC 1.3.1.38). Catalysed by mitochondrial enoyl-[acyl-carrier protein] reductase / trans-2-enoyl-CoA reductase: 113548318.
(25) Tetradecanoyl-CoA + Acetyl-CoA <=> 3-Oxopalmitoyl-CoA. Reaction R03991 (yip2, Mtpbeta), as in step 4 of reaction sequence 2.
(26) 3-Oxopalmitoyl-CoA <=> (S)-3-Hydroxyhexadecanoyl-CoA. Reaction R04737 (113553196, Mtpalpha), as in step 3 of reaction sequence 2.
(27) (S)-3-Hydroxyhexadecanoyl-CoA <=> trans-Hexadec-2-enoyl-CoA. Reaction R04738 (Echs1, Mtpalpha), as in step 2 of reaction sequence 2.
(28) trans-Hexadec-2-enoyl-CoA => Palmitoyl-CoA. Palmitoyl-CoA + NADP+ <=> trans-Hexadec-2-enoyl-CoA + NADPH + H+ (R01278, EC 1.3.1.38). Catalysed by mitochondrial enoyl-[acyl-carrier protein] reductase / trans-2-enoyl-CoA reductase: 113548318.

## Reaction sequence 4
(1) (6Z,9Z,12Z,15Z,18Z,21Z)-Tetracosahexaenoyl-CoA => (2E,6Z,9Z,12Z,15Z,18Z,21Z)-Tetracosaheptaenoyl-CoA. (6Z,9Z,12Z,15Z,18Z,21Z)-Tetracosahexaenoyl-CoA + Oxygen <=> (2E,6Z,9Z,12Z,15Z,18Z,21Z)-Tetracosaheptaenoyl-CoA + Hydrogen peroxide (R07934, EC 1.3.3.6). Catalysed by acyl-CoA oxidase: 113548358, 113550195, ACOX1.
(2) (2E,6Z,9Z,12Z,15Z,18Z,21Z)-Tetracosaheptaenoyl-CoA => (3R,6Z,9Z,12Z,15Z,18Z,21Z)-3-Hydroxytetracosahexaenoyl-CoA. (3R,6Z,9Z,12Z,15Z,18Z,21Z)-3-Hydroxytetracosahexaenoyl-CoA <=> (2E,6Z,9Z,12Z,15Z,18Z,21Z)-Tetracosaheptaenoyl-CoA + H2O (R07935, EC 4.2.1.119). Catalysed by (3R)-3-hydroxyacyl-CoA dehydrogenase / 3a,7a,12a-trihydroxy-5b-cholest-24-enoyl-CoA hydratase / enoyl-CoA hydratase 2: Mfe2 (113555196).
(3) (3R,6Z,9Z,12Z,15Z,18Z,21Z)-3-Hydroxytetracosahexaenoyl-CoA => (6Z,9Z,12Z,15Z,18Z,21Z)-3-Oxotetracosahexaenoyl-CoA. (3R,6Z,9Z,12Z,15Z,18Z,21Z)-3-Hydroxytetracosahexaenoyl-CoA + NAD+ <=> (6Z,9Z,12Z,15Z,18Z,21Z)-3-Oxotetracosahexaenoyl-CoA + NADH + H+ (R07936, EC 1.1.1.-). Catalysed by (3R)-3-hydroxyacyl-CoA dehydrogenase / 3a,7a,12a-trihydroxy-5b-cholest-24-enoyl-CoA hydratase / enoyl-CoA hydratase 2: Mfe2.
(4) (6Z,9Z,12Z,15Z,18Z,21Z)-3-Oxotetracosahexaenoyl-CoA => (4Z,7Z,10Z,13Z,16Z,19Z)-Docosahexaenoyl-CoA. (4Z,7Z,10Z,13Z,16Z,19Z)-Docosahexaenoyl-CoA + Acetyl-CoA <=> CoA + (6Z,9Z,12Z,15Z,18Z,21Z)-3-Oxotetracosahexaenoyl-CoA (R07937, EC 2.3.1.176). Catalysed by sterol carrier protein 2: ScpX (113555937).
(5) New starting compound: (6Z,9Z,12Z,15Z,18Z)-Tetracosapentaenoyl-CoA => (2E,6Z,9Z,12Z,15Z,18Z)-Tetracosahexaenoyl-CoA. (6Z,9Z,12Z,15Z,18Z)-Tetracosapentaenoyl-CoA + Oxygen <=> (2E,6Z,9Z,12Z,15Z,18Z)-Tetracosahexaenoyl-CoA + Hydrogen peroxide (R07950, EC 1.3.3.6). Catalysed by acyl-CoA oxidase: 113548358, 113550195, ACOX1.
(6) (2E,6Z,9Z,12Z,15Z,18Z)-Tetracosahexaenoyl-CoA => (3R,6Z,9Z,12Z,15Z,18Z)-3-Hydroxytetracosapentaenoyl-CoA. (3R,6Z,9Z,12Z,15Z,18Z)-3-Hydroxytetracosapentaenoyl-CoA <=> (2E,6Z,9Z,12Z,15Z,18Z)-Tetracosahexaenoyl-CoA + H2O (R07951, EC 4.2.1.119). Catalysed by (3R)-3-hydroxyacyl-CoA dehydrogenase / 3a,7a,12a-trihydroxy-5b-cholest-24-enoyl-CoA hydratase / enoyl-CoA hydratase 2: Mfe2.
(7) (3R,6Z,9Z,12Z,15Z,18Z)-3-Hydroxytetracosapentaenoyl-CoA => (6Z,9Z,12Z,15Z,18Z)-3-Oxotetracosapentaenoyl-CoA. (3R,6Z,9Z,12Z,15Z,18Z)-3-Hydroxytetracosapentaenoyl-CoA + NAD+ <=> (6Z,9Z,12Z,15Z,18Z)-3-Oxotetracosapentaenoyl-CoA + NADH + H+ (R07952, EC 1.1.1.-). Catalysed by (3R)-3-hydroxyacyl-CoA dehydrogenase / 3a,7a,12a-trihydroxy-5b-cholest-24-enoyl-CoA hydratase / enoyl-CoA hydratase 2: Mfe2.
(8) (6Z,9Z,12Z,15Z,18Z)-3-Oxotetracosapentaenoyl-CoA => (4Z,7Z,10Z,13Z,16Z)-Docosapentaenoyl-CoA. (4Z,7Z,10Z,13Z,16Z)-Docosapentaenoyl-CoA + Acetyl-CoA <=> CoA + (6Z,9Z,12Z,15Z,18Z)-3-Oxotetracosapentaenoyl-CoA (R07953, EC 2.3.1.176). Catalysed by sterol carrier protein 2: ScpX.

## Reaction sequence 5
(1) Acetyl-CoA => Malonyl-CoA. ATP + Acetyl-CoA + HCO3- <=> ADP + Orthophosphate + Malonyl-CoA (R00742, EC 6.4.1.2). Catalysed by acetyl-CoA carboxylase / biotin carboxylase 1: ACC (113560189).
(2) Malonyl-CoA => Malonyl-[acyl-carrier protein]. Malonyl-CoA + Acyl-carrier protein <=> CoA + Malonyl-[acyl-carrier protein] (R01626, EC 2.3.1.39, 2.3.1.85). Catalysed by [acyl-carrier-protein] S-malonyltransferase: beg (113560345); fatty acid synthase, animal type: 113550201, 113550202, 113551735, 113551933, 113551934, 113552284, 113552745, 113554502, 113554570, FASN3, 113555001, 113560874, 113561322.
(3) From the substrate of step 1: Acetyl-CoA => Acetyl-[acyl-carrier protein]. Acetyl-CoA + Acyl-carrier protein <=> CoA + Acetyl-[acyl-carrier protein] (R01624, EC 2.3.1.85). Catalysed by fatty acid synthase, animal type: 113550201, 113550202, 113551735, 113551933, 113551934, 113552284, 113552745, 113554502, 113554570, FASN3, 113555001, 113560874, 113561322.
(4) Acetyl-[acyl-carrier protein] + Malonyl-[acyl-carrier protein] => Acetoacetyl-[acp]. Reaction R04355 (113550201, 113550202, 113551735, 113551933, 113551934, 113552284, 113552745, 113554502, 113554570, FASN3, 113555001, 113560874, 113561322, 113551237), as in step 1 of reaction sequence 1.

## Further reactions
  Hexadecanoic acid => Palmitoyl-CoA. ATP + Hexadecanoic acid + CoA <=> AMP + Palmitoyl-CoA + Diphosphate (R01280, EC 6.2.1.3). Catalysed by long-chain-fatty-acid---CoA ligase: 113553883, Acsl (113556303); long-chain-fatty-acid---CoA ligase: bgm (113553585).
  Hexadecanoyl-[acp] => Hexadecanoic acid. Hexadecanoyl-[acp] + H2O <=> Acyl-carrier protein + Hexadecanoic acid (R01706, EC 2.3.1.85). Catalysed by fatty acid synthase, animal type: 113550201, 113550202, 113551735, 113551933, 113551934, 113552284, 113552745, 113554502, 113554570, FASN3, 113555001, 113560874, 113561322.
  Hexadecanoyl-[acp] => 3-Oxostearoyl-[acp]. Hexadecanoyl-[acp] + Malonyl-[acyl-carrier protein] <=> 3-Oxostearoyl-[acp] + Acyl-carrier protein + CO2 (R07762, EC 2.3.1.179, 2.3.1.199). Catalysed by 3-oxoacyl-[acyl-carrier-protein] synthase II: 113551237; elongation of very long chain fatty acids protein 6: Baldspot (113559089).
  Palmitoyl-CoA => Hexadecanoic acid. Palmitoyl-CoA + H2O <=> CoA + Hexadecanoic acid (R01274, EC 3.1.2.22). Catalysed by palmitoyl-protein thioesterase: Ppt1 (113551625), Ppt2 (113559748).
  Palmitoyl-CoA => 3-Oxostearoyl-CoA. Malonyl-CoA + Palmitoyl-CoA <=> 3-Oxostearoyl-CoA + CoA + CO2 (R07758, EC 2.3.1.199). Catalysed by elongation of very long chain fatty acids protein 6: Baldspot.
  3-Oxostearoyl-CoA => 3-Hydroxyoctadecanoyl-CoA. 3-Oxostearoyl-CoA + NADPH + H+ <=> 3-Hydroxyoctadecanoyl-CoA + NADP+ (R07759, EC 1.1.1.330). Catalysed by 17beta-estradiol 17-dehydrogenase / very-long-chain 3-oxoacyl-CoA reductase: 113557781, 113559905, 113559938.
  3-Hydroxyoctadecanoyl-CoA => (2E)-Octadecenoyl-CoA. 3-Hydroxyoctadecanoyl-CoA <=> (2E)-Octadecenoyl-CoA + H2O (R07760, EC 4.2.1.134). Catalysed by very-long-chain (3R)-3-hydroxyacyl-CoA dehydratase: 113561338.
  (2E)-Octadecenoyl-CoA => Stearoyl-CoA. (2E)-Octadecenoyl-CoA + NADPH + H+ <=> Stearoyl-CoA + NADP+ (R07761, EC 1.3.1.93). Catalysed by very-long-chain enoyl-CoA reductase: Sc2 (113560909).
  Links Stearoyl-CoA and Oleoyl-CoA. Stearoyl-CoA + 2 Ferrocytochrome b5 + Oxygen + 2 H+ <=> Oleoyl-CoA + 2 Ferricytochrome b5 + 2 H2O (R02222, EC 1.14.19.1). Catalysed by stearoyl-CoA desaturase (Delta-9 desaturase): 113549734, 113550148, 113550149, 113550275, 113550959, 113551417, 113555210, 113555935, 113557076, 113561250.
  L-Palmitoylcarnitine => Palmitoyl-CoA. Palmitoyl-CoA + L-Carnitine <=> CoA + L-Palmitoylcarnitine (R01923, EC 2.3.1.21). Catalysed by carnitine O-palmitoyltransferase 1, liver isoform: whd (113553702); carnitine O-palmitoyltransferase 2: CPT2 (113559678).
  Malonate => Malonyl-CoA. ATP + Malonate + CoA <=> AMP + Diphosphate + Malonyl-CoA (R12300, EC 6.2.1.76, 6.2.1.-). Catalysed by malonyl-CoA/methylmalonyl-CoA synthetase: Acsf3 (113547994).

## Other genes on the map
  113548558: uncharacterized protein LOC113548558 [K10249; EC 2.3.1.199]
  113548560: elongation of very long chain fatty acids protein 4-like [K10249; EC 2.3.1.199]
  113548561: elongation of very long chain fatty acids protein 4-like [K10249; EC 2.3.1.199]
  113548811: elongation of very long chain fatty acids protein 4-like [K10249; EC 2.3.1.199]
  113548877: elongation of very long chain fatty acids protein 4-like [K10249; EC 2.3.1.199]
  113554712: elongation of very long chain fatty acids protein AAEL008004-like [K10249; EC 2.3.1.199]
  113550915: elongation of very long chain fatty acids protein AAEL008004 [K10250; EC 2.3.1.199]
  113551165: elongation of very long chain fatty acids protein AAEL008004 [K10250; EC 2.3.1.199]
  113551401: elongation of very long chain fatty acids protein AAEL008004-like [K10250; EC 2.3.1.199]
  113554217: elongation of very long chain fatty acids protein AAEL008004-like isoform X1 [K10250; EC 2.3.1.199]
  113551586: estradiol 17-beta-dehydrogenase 8 [K13370; EC 1.1.1.62, 1.1.1.239]

The pathway described above: Fatty acid metabolism - Rhopalosiphum maidis (corn leaf aphid)
KEGG pathway rmd01212
Class: Pathway map

## Modules complete in this genome
  beta-Oxidation, acyl-CoA synthesis (M00086)
  Fatty acid elongation in endoplasmic reticulum (M00415)
  Fatty acid biosynthesis, initiation (M00082)
  Fatty acid biosynthesis, elongation (M00083)
  Fatty acid elongation in mitochondria (M00085)
  beta-Oxidation (M00087)
  beta-Oxidation, peroxisome, VLCFA (M00861)
